Energy Metabolism in Clostridioides mangenotii LM2
Subsystem of EMBL GEMs Clostridioides mangenotii LM2, a genome-scale metabolic model of Clostridioides mangenotii LM2. It holds 5 reactions and 6 genes.
The model file names no subsystems; reactions are grouped by the subsystem or pathway that their identifiers have in BiGG, VMH, KEGG or MetaCyc, so a group may be only a fragment of its pathway.

1. Quinon:iron(III) oxidoreductase (FERIRDe)
   2 Fe3+ [extracellular space] + Ubiquinol [cytosol] => 2 Fe2+ [extracellular space] + 2 H+ [extracellular space] + Ubiquinone [cytosol]

2. NAD:FAD oxidoreductase (NADFADOR)
   FADH2 + 2 NAD+ + Ferredoxin (reduced form 4:2) <=> FAD + 2 NADH + Ferredoxin (oxidized form 4:2)  (cytosol)
   Genes: WP_027701649.1 and WP_027701650.1

3. NADH dehydrogenase (NADHDH)
   3 H+ [cytosol] + NADH [cytosol] + Ubiquinone [cytosol] => NAD+ [cytosol] + 2 H+ [extracellular space] + Ubiquinol [cytosol]
   Genes: WP_027701023.1

4. Rubredoxin oxidoreductase (RDXR)
   NADH + 2 Rubredoxin oxidized => H+ + NAD+ + 2 Rubredoxin reduced  (cytosol)
   Genes: WP_027701237.1 and WP_027701876.1

5. Rubredoxin oxygen reductase (ROO)
   4 H+ + O2 + 4 Rubredoxin reduced => 2 H2O + 4 Rubredoxin oxidized  (cytosol)
   Genes: WP_027701876.1 and WP_027702468.1